# ABC transporters - Pseudomonas aeruginosa PAO581
KEGG pathway paeo02010
Organism: Pseudomonas aeruginosa PAO581 (Prokaryotes > Bacteria > other Gammaproteobacteria > Pseudomonas)
Genes are placed on KEGG's reference pathway by orthology. The organism may not use every step.
Class: Environmental Information Processing > Membrane transport

Interactions and regulation (reference wiring, genes placed by orthology)
  Key: -> activation, -| inhibition, => induced expression, =| repressed expression, --- binding, -+- dissociation, ..> indirect effect, -/- lost interaction, ... state change.
  Sulfate/Thiosulfate is linked to the complex of cysA + cysW + cysT + M801_1534 [cysP] (relation type not given)
  Orthophosphate is linked to the complex of pstB + pstA + M801_5413 [pstC] + pstS/M801_2485 [pstS] (relation type not given)
  L-Lysine/L-Arginine/L-Ornithine is linked to the complex of M801_2892 [hisQ] + hisM + M801_2894 [hisP] (relation type not given)
  Orthophosphoric monoester is linked to the complex of phnC/M801_3298 [phnC] + phnE/M801_3299 [phnE] + phnD (relation type not given)
  L-Histidine is linked to the complex of M801_2894 [hisP] + M801_2892 [hisQ] + hisM + M801_2891 [hisJ] (relation type not given)
  Lipopolysaccharide is linked to the complex of M801_5503 [wzt]/M801_1426 [wzt] + M801_5504 [wzm]/M801_2625 [wzm] (relation type not given)
  Taurine is linked to the complex of M801_3932 [tauB] + M801_3931 [tauC] + tauA (relation type not given)
  Alkanesulfonate is linked to the complex of ssuB group (ssuB, M801_189 [ssuB], M801_2380 [ssuB], M801_2366 [ssuB]) + M801_190 [ssuC] group (M801_190 [ssuC], M801_3431 [ssuC], M801_3436 [ssuC], M801_2379 [ssuC], M801_2367 [ssuC]) + M801_191 [ssuA] group (M801_191 [ssuA], M801_2539 [ssuA], M801_2540 [ssuA], M801_2541 [ssuA], M801_3433 [ssuA], M801_3437 [ssuA], M801_2544 [ssuA], M801_2381 [ssuA], M801_2368 [ssuA]) (relation type not given)
  L-Glutamate/L-Aspartate is linked to the complex of M801_1378 [gltL] + M801_1380 [gltJ] + M801_1379 [gltK] + M801_1381 [gltI] (relation type not given)
  Spermidine/Putrescine is linked to the complex of M801_212 [potA]/M801_334 [potA]/M801_3596 [potA] + M801_211 [potB]/M801_333 [potB]/M801_3597 [potB] + M801_210 [potC]/M801_332 [potC]/M801_3598 [potC] + M801_209 [potD]/M801_331 [potD]/M801_3599 [potD] (relation type not given)
  Fe3+ is linked to the complex of M801_3526 [afuC] + M801_4710 [afuB]/M801_5259 [afuB] + fbpA/M801_5260 [afuA] (relation type not given)
  Molybdate is linked to the complex of modC + modB + modA (relation type not given)
  L-Cystine is linked to the complex of M801_321 [tcyB] + M801_322 [tcyA] (relation type not given)
  L-Amino acid is linked to M801_3850 [aapJ] (relation type not given)
  Lipoprotein is linked to the complex of lolD + M801_2956 [lolC_E_F]/M801_2958 [lolC_E_F] (relation type not given)
  Putrescine is linked to the complex of M801_310 [potI] + M801_308 [potG] + potF group (potF, M801_301 [potF], M801_306 [potF], M801_307 [potF], M801_2537 [potF], M801_2659 [potF]) + M801_309 [potH] (relation type not given)
  L-Arginine/L-Ornithine is linked to the complex of M801_920 [aotP] + M801_917 [aotQ] + M801_918 [aotM] + M801_3857 [aotJ]/M801_916 [aotJ] (relation type not given)
  Lipopolysaccharide is linked to the complex of M801_4472 [lptB] + M801_3819 [lptG] + M801_3820 [lptF] (relation type not given)
  Heme is linked to the complex of ccmA + ccmB + ccmC (relation type not given)
  Maltose/Maltodextrin is linked to M801_3163 [msmX] (relation type not given)
  Betaine/Choline/L-Proline is linked to the complex of choV/proV + choW/M801_5133 [proW] + choX group (choX, M801_3213 [proX], M801_5134 [proX], M801_5141 [proX]) (relation type not given)
  Betaine/Choline/L-Proline is linked to the complex of proV + M801_3882 [opuBD]/M801_3884 [opuBD] + M801_3883 [opuC] (relation type not given)
  Galactose oligosaccharide/Cyclomaltodextrin/Maltodextrin is linked to M801_3163 [msmX] (relation type not given)
  Hydroxyproline is linked to the complex of M801_1299 [lhpP] + M801_1297 [lhpM] + M801_1295 [lhpO] + M801_1296 [lhpN] (relation type not given)
  L-Lysine/L-Arginine/L-Ornithine is linked to the complex of M801_5195 [putative lysine/arginine/ornithine/histidine/octopine transport system permease protein] + M801_5193 [putative lysine/arginine/ornithine/histidine/octopine transport system ATP-binding protein] + M801_5196 [putative lysine/arginine/ornithine/histidine/octopine transport system permease protein] + M801_5194 [putative lysine/arginine/ornithine/histidine/octopine transport system substrate-binding protein] (relation type not given)
  L-Valine/L-Leucine/L-Isoleucine is linked to the complex of M801_1107 [livF]/M801_4944 [livF] + M801_1108 [livG]/M801_4945 [livG] + M801_1109 [livM]/M801_4946 [livM] + M801_1110 [livH]/M801_4947 [livH] + braC/amiC/M801_4948 [livK] (relation type not given)
  Melibiose/Raffinose/Isomaltotriose is linked to M801_3163 [msmX] (relation type not given)
  Mannitol/D-Sorbitol is linked to M801_3163 [msmX] (relation type not given)
  D-Methionine is linked to the complex of M801_5555 [metN] + M801_5556 [metI] + M801_5557 [metQ]/M801_3926 [metQ] (relation type not given)
  Urea is linked to the complex of urtE + urtD + urtC + urtB + M801_4893 [urtA] (relation type not given)
  Sucrose/Maltose/alpha,alpha-Trehalose is linked to M801_3163 [msmX] (relation type not given)
  Dipeptide/Heme/5-Aminolevulinate is linked to the complex of M801_4517 [dppF] + M801_4516 [dppD] + dppC + M801_4514 [dppB] + M801_4507 [dppA] group (M801_4507 [dppA], M801_4508 [dppA], M801_4511 [dppA], M801_4513 [dppA], M801_5362 [dppA]) (relation type not given)
  Cellobiose is linked to M801_3163 [msmX] (relation type not given)
  alpha-1,5-L-Arabinobiose/alpha-1,5-L-Arabinotriose/alpha-1,5-L-Arabinotetraose is linked to M801_3163 [msmX] (relation type not given)
  Chitobiose is linked to M801_3163 [msmX] (relation type not given)
  Phospholipid is linked to the complex of M801_3189 [mlaF]/M801_4466 [mlaF] + M801_3188 [mlaE]/M801_4465 [mlaE] + M801_4463 [mlaC] + M801_3190 [mlaD]/M801_4464 [mlaD] + M801_4462 [mlaB] (relation type not given)
  Vitamin B12 is linked to M801_4040 [btuF] (relation type not given)
  Coelichelin/Fe-enterobactin is linked to the complex of fepB + M801_4158 [fepD] + M801_4156 [fepC] + M801_4159 [fepG] (relation type not given)
  D-Glucose/D-Mannose is linked to the complex of M801_3163 [msmX] + M801_3164 [gtsC] + M801_3165 [gtsB] + M801_3166 [gtsA] (relation type not given)
  Adenosine/Inosine/Uridine is linked to the complex of M801_152 [bmpA] + M801_144 [nupC] + M801_142 [nupA] + M801_143 [nupB] (relation type not given)
  Zinc cation is linked to the complex of M801_5552 [znuC] + M801_5553 [znuB] + M801_5550 [znuA] (relation type not given)
  AI-2/D-Ribose/D-Xylose is linked to the complex of M801_2008 [rbsA] + M801_2009 [rbsC] + M801_2007 [rbsB] (relation type not given)

Genes
  M801_1534: sulfate ABC transporter, sulfate-binding family protein [K02048]
  M801_289: sulfate ABC transporter, sulfate-binding family protein [K23163]
  cysT (M801_288): sulfate ABC transporter, permease protein CysT [K02046]
  cysW (M801_287): sulfate ABC transporter, permease protein CysW [K02047]
  cysA (M801_286): sulfate ABC transporter, ATP-binding family protein [K02045; EC 7.3.2.3]
  tauA (M801_3933): taurine ABC transporter, periplasmic binding protein [K15551]
  M801_3931: binding--dependent transport system inner membrane component family protein [K15552]
  M801_3932: ABC transporter family protein [K10831; EC 7.6.2.7]
  M801_191: NMT1-like family protein [K15553]
  M801_2539: ABC transporter, substrate-binding, aliphatic sulfonates family protein [K15553]
  M801_2540: ABC transporter, substrate-binding, aliphatic sulfonates family protein [K15553]
  M801_2541: ABC transporter, substrate-binding, aliphatic sulfonates family protein [K15553]
  M801_3433: ABC transporter, substrate-binding, aliphatic sulfonates family protein [K15553]
  M801_3437: ABC transporter, substrate-binding, aliphatic sulfonates family protein [K15553]
  M801_2544: ABC transporter, substrate-binding, aliphatic sulfonates family protein [K15553]
  M801_2381: NMT1-like family protein [K15553]
  M801_2368: NMT1-like family protein [K15553]
  M801_190: binding--dependent transport system inner membrane component family protein [K15554]
  M801_3431: binding--dependent transport system inner membrane component family protein [K15554]
  M801_3436: binding--dependent transport system inner membrane component family protein [K15554]
  M801_2379: binding--dependent transport system inner membrane component family protein [K15554]
  M801_2367: binding--dependent transport system inner membrane component family protein [K15554]
  M801_189: ABC transporter family protein [K15555; EC 7.6.2.14]
  ssuB (M801_3430): aliphatic sulfonates import ATP-binding protein SsuB [K15555; EC 7.6.2.14]
  ssuB (M801_3435): aliphatic sulfonates import ATP-binding protein SsuB [K15555; EC 7.6.2.14]
  M801_2380: ABC transporter family protein [K15555; EC 7.6.2.14]
  M801_2366: ABC transporter family protein [K15555; EC 7.6.2.14]
  modA (M801_1920): molybdate ABC transporter, periplasmic molybdate-binding protein [K02020]
  modB (M801_1919): molybdate ABC transporter, permease protein [K02018]
  modC (M801_1918): molybdate ABC transporter, ATP-binding protein [K02017; EC 7.3.2.5]
  fbpA (M801_4709): iron-utilization periplasmic protein [K02012]
  M801_5260: bacterial extracellular solute-binding family protein [K02012]
  M801_4710: binding--dependent transport system inner membrane component family protein [K02011]
  M801_5259: binding--dependent transport system inner membrane component family protein [K02011]
  M801_3526: ABC transporter family protein [K02010; EC 7.2.2.7]
  M801_209: bacterial extracellular solute-binding family protein [K11069]
  M801_331: bacterial extracellular solute-binding family protein [K11069]
  M801_3599: bacterial extracellular solute-binding family protein [K11069]
  M801_210: binding--dependent transport system inner membrane component family protein [K11070]
  M801_332: binding--dependent transport system inner membrane component family protein [K11070]
  M801_3598: binding--dependent transport system inner membrane component family protein [K11070]
  M801_211: binding--dependent transport system inner membrane component family protein [K11071]
  M801_333: binding--dependent transport system inner membrane component family protein [K11071]
  M801_3597: binding--dependent transport system inner membrane component family protein [K11071]
  M801_212: polyamine ABC transporter, ATP-binding family protein [K11072; EC 7.6.2.11]
  M801_334: polyamine ABC transporter, ATP-binding family protein [K11072; EC 7.6.2.11]
  M801_3596: polyamine ABC transporter, ATP-binding family protein [K11072; EC 7.6.2.11]
  M801_301: bacterial extracellular solute-binding family protein [K11073]
  M801_306: bacterial extracellular solute-binding family protein [K11073]
  M801_307: bacterial extracellular solute-binding family protein [K11073]
  potF (M801_1450): putrescine-binding periplasmic protein [K11073]
  M801_2537: bacterial extracellular solute-binding family protein [K11073]
  M801_2659: bacterial extracellular solute-binding family protein [K11073]
  M801_310: binding--dependent transport system inner membrane component family protein [K11074]
  M801_309: binding--dependent transport system inner membrane component family protein [K11075]
  M801_308: polyamine ABC transporter, ATP-binding family protein [K11076; EC 7.6.2.16]
  choX (M801_5428): choline ABC transporter, periplasmic binding family protein [K02002]
  choX (M801_5438): choline ABC transporter, periplasmic binding family protein [K02002]
  M801_3213: substrate binding domain of ABC-type glycine betaine transport system family protein [K02002]
  choX (M801_30): choline ABC transporter, periplasmic binding family protein [K02002]
  M801_5134: substrate binding domain of ABC-type glycine betaine transport system family protein [K02002]
  M801_5141: substrate binding domain of ABC-type glycine betaine transport system family protein [K02002]
  choW (M801_5427): choline ABC transporter, permease protein [K02001]
  M801_5133: binding--dependent transport system inner membrane component family protein [K02001]
  choV (M801_5426): choline ABC transporter, ATP-binding protein [K02000; EC 7.6.2.9]
  proV (M801_5132): glycine betaine/L-proline transport ATP binding subunit [K02000; EC 7.6.2.9]
  M801_3883: substrate binding domain of ABC-type glycine betaine transport system family protein [K05845]
  M801_3882: binding--dependent transport system inner membrane component family protein [K05846]
  M801_3884: binding--dependent transport system inner membrane component family protein [K05846]
  proV (M801_3885): glycine betaine/L-proline transport ATP binding subunit [K05847; EC 7.6.2.9]
  M801_3163: ABC transporter family protein [K10112; EC 7.5.2.-]
  M801_4463: toluene tolerance, Ttg2 family protein [K07323]
  M801_3190: mce related family protein [K02067]
  M801_4464: mce related family protein [K02067]
  M801_3188: hypothetical protein [K02066]
  M801_4465: hypothetical protein [K02066]
  M801_4462: STAS domain protein [K07122]
  M801_3189: ABC transporter family protein [K02065]
  M801_4466: ABC transporter family protein [K02065]
  M801_152: basic membrane family protein [K07335]
  M801_143: branched-chain amino acid transport system / permease component family protein [K23535]
  M801_144: branched-chain amino acid transport system / permease component family protein [K23536]
  M801_142: ABC transporter family protein [K23537]
  M801_3166: bacterial extracellular solute-binding family protein [K17315]
  M801_3165: binding--dependent transport system inner membrane component family protein [K17316]
  M801_3164: binding--dependent transport system inner membrane component family protein [K17317]
  M801_2007: periplasmic binding s and sugar binding domain of LacI family protein [K10439]
  M801_2009: branched-chain amino acid transport system / permease component family protein [K10440]
  M801_2008: ABC transporter family protein [K10441; EC 7.5.2.7]
  pstS (M801_5414): alkaline phosphatase L [K02040]
  M801_2485: PBP superfamily domain protein [K02040]
  M801_5413: binding--dependent transport system inner membrane component family protein [K02037]
  pstA (M801_5412): phosphate ABC transporter, permease protein PstA [K02038]
  pstB (M801_5411): phosphate ABC transporter, ATP-binding protein [K02036; EC 7.3.2.1]
  phnD (M801_3297): ABC transporter [K02044]
  phnD (M801_3368): ABC transporter [K02044]
  M801_3299: binding--dependent transport system inner membrane component family protein [K02042]
  phnE (M801_3300): phosphonate ABC transporter, permease protein PhnE [K02042]
  phnE (M801_3367): phosphonate ABC transporter, permease protein PhnE [K02042]
  M801_3298: ABC transporter family protein [K02041; EC 7.3.2.2]
  phnC (M801_3369): phosphonate ABC transporter, ATP-binding protein [K02041; EC 7.3.2.2]
  hisM (M801_2893): histidine transport system permease protein hisM [K10015]
  M801_2892: amino ABC transporter, permease, 3-TM region, His/Glu/Gln/Arg/opine family domain protein [K10016]
  M801_2894: ABC transporter family protein [K10017; EC 7.4.2.1]
  M801_2891: bacterial extracellular solute-binding s, 3 family protein [K10014]
  M801_1381: bacterial extracellular solute-binding s, 3 family protein [K10001]
  M801_1379: amino ABC transporter, permease, 3-TM region, His/Glu/Gln/Arg/opine family domain protein [K10002]
  M801_1380: amino ABC transporter, permease, 3-TM region, His/Glu/Gln/Arg/opine family domain protein [K10003]
  M801_1378: ABC transporter family protein [K10004; EC 7.4.2.1]
  M801_3850: bacterial extracellular solute-binding s, 3 family protein [K09969]
  M801_322: bacterial extracellular solute-binding s, 3 family protein [K02424]
  M801_321: amino ABC transporter, permease, 3-TM region, His/Glu/Gln/Arg/opine family domain protein [K10009]
  M801_3857: lysine-arginine-ornithine-binding periplasmic family protein [K10022]
  M801_916: lysine-arginine-ornithine-binding periplasmic family protein [K10022]
  M801_918: amino ABC transporter, permease, 3-TM region, His/Glu/Gln/Arg/opine family domain protein [K10023]
  M801_917: amino ABC transporter, permease, 3-TM region, His/Glu/Gln/Arg/opine family domain protein [K10024]
  M801_920: ABC transporter family protein [K10025; EC 7.4.2.1]
  M801_5194: bacterial extracellular solute-binding s, 3 family protein [K23055]
  M801_5195: amino ABC transporter, permease, 3-TM region, His/Glu/Gln/Arg/opine family domain protein [K23056]
  M801_5196: amino ABC transporter, permease, 3-TM region, His/Glu/Gln/Arg/opine family domain protein [K23057]
  M801_5193: ABC transporter family protein [K23058; EC 7.4.2.1]
  M801_1299: bacterial extracellular solute-binding s, 3 family protein [K23061]
  M801_1297: amino ABC transporter, permease, 3-TM region, His/Glu/Gln/Arg/opine family domain protein [K23062]
  M801_1296: amino ABC transporter, permease, 3-TM region, His/Glu/Gln/Arg/opine family domain protein [K23063]
  M801_1295: ABC transporter family protein [K23064; EC 7.4.2.1]
  braC (M801_1111): leucine-, isoleucine-, valine-, threonine-, and alanine-binding protein [K01999]
  M801_4948: receptor ligand binding region family protein [K01999]
  amiC (M801_3348): aliphatic amidase expression-regulating protein [K01999]
  M801_1110: branched-chain amino acid transport system / permease component family protein [K01997]
  M801_4947: branched-chain amino acid transport system / permease component family protein [K01997]
  M801_1109: branched-chain amino acid transport system / permease component family protein [K01998]
  M801_4946: branched-chain amino acid transport system / permease component family protein [K01998]
  M801_1108: ABC transporter family protein [K01995]
  M801_4945: ABC transporter family protein [K01995]
  M801_1107: ABC transporter family protein [K01996]
  M801_4944: ABC transporter family protein [K01996]
  M801_5557: lipo, YaeC family protein [K02073]
  M801_3926: ABC transporter, phosphonate, periplasmic substrate-binding family protein [K02073]
  M801_5556: binding--dependent transport system inner membrane component family protein [K02072]
  M801_5555: ABC transporter family protein [K02071]
  M801_4893: periplasmic binding domain protein [K11959]
  urtB (M801_4894): urea ABC transporter, permease protein UrtB [K11960]
  urtC (M801_4895): urea ABC transporter, permease protein UrtC [K11961]
  urtD (M801_4896): urea ABC transporter, ATP-binding protein UrtD [K11962]
  urtE (M801_4897): urea ABC transporter, ATP-binding protein UrtE [K11963]
  M801_4507: bacterial extracellular solute-binding s, 5 Middle family protein [K12368]
  M801_4508: bacterial extracellular solute-binding s, 5 Middle family protein [K12368]
  M801_4511: bacterial extracellular solute-binding s, 5 Middle family protein [K12368]
  M801_4513: bacterial extracellular solute-binding s, 5 Middle family protein [K12368]
  M801_5362: bacterial extracellular solute-binding s, 5 Middle family protein [K12368]
  M801_4514: binding--dependent transport system inner membrane component family protein [K12369]
  dppC (M801_4515): dipeptide transport system permease protein dppC [K12370]
  M801_4516: hypothetical protein [K12371]
  M801_4517: hypothetical protein [K12372]
  M801_2121: bacterial extracellular solute-binding s, 5 Middle family protein [K13893]
  M801_1864: bacterial extracellular solute-binding s, 5 Middle family protein [K13893]
  M801_1865: bacterial extracellular solute-binding s, 5 Middle family protein [K13893]
  M801_2122: binding--dependent transport system inner membrane component family protein [K13894]
  M801_1863: binding--dependent transport system inner membrane component family protein [K13894]
  M801_2123: binding--dependent transport system inner membrane component family protein [K13895]
  M801_1862: binding--dependent transport system inner membrane component family protein [K13895]
  nikE (M801_2124): nickel import ATP-binding protein NikE [K13896]
  nikE (M801_1861): nickel import ATP-binding protein NikE [K13896]
  fepB (M801_4157): ferrienterobactin-binding periplasmic protein [K23185]
  M801_4158: fecCD transport family protein [K23186]
  M801_4159: fecCD transport family protein [K23187]
  M801_4156: ABC transporter family protein [K23188; EC 7.2.2.17, 7.2.2.-]
  M801_4040: periplasmic binding family protein [K06858]
  M801_5550: periplasmic solute binding family protein [K09815]
  M801_5553: ABC 3 transport family protein [K09816]
  M801_5552: ABC transporter family protein [K09817; EC 7.2.2.20]
  M801_5504: ABC-2 type transporter family protein [K09690]
  M801_2625: ABC-2 type transporter family protein [K09690]
  M801_5503: ABC transporter family protein [K09691; EC 7.5.2.14]
  M801_1426: hypothetical protein [K09691; EC 7.5.2.14]
  M801_2956: liporeleasing system, transmembrane, LolC/E family protein [K09808]
  M801_2958: liporeleasing system, transmembrane, LolC/E family protein [K09808]
  lolD (M801_2957): liporeleasing system, ATP-binding protein [K09810; EC 7.6.2.-]
  ccmD (M801_1518): heme exporter protein CcmD [K02196]
  ccmC (M801_1517): heme exporter CcmC family protein [K02195]
  ccmB (M801_1516): heme exporter protein CcmB [K02194]
  ccmA (M801_1515): heme ABC exporter, ATP-binding protein CcmA [K02193; EC 7.6.2.5]
  M801_3820: putative permease YjgP/YjgQ family protein [K07091]
  M801_3819: putative permease YjgP/YjgQ family protein [K11720]
  M801_4472: ABC transporter family protein [K06861; EC 7.5.2.5]
  M801_3380: ABC-2 transporter family protein [K19341]
  M801_3379: ABC transporter family protein [K19340]
  M801_385: ftsX-like permease family protein [K09811]
  ftsE (M801_384): cell division ATP-binding protein FtsE [K09812]
  msbA (M801_5035): lipid A export permease/ATP-binding protein MsbA [K11085; EC 7.5.2.6]
  M801_4141: ABC transporter family protein [K13409]
  M801_3205: ABC transporter family protein [K18893]
  M801_1934: type I secretion system ATPase family protein [K12541]
  M801_3392: type I secretion system ATPase family protein [K12536]
  M801_1285: type I secretion system ATPase family protein [K12536]
